A KEGG organism pathway
Organism: Staphylococcus aureus subsp. aureus M013 (CA-MRSA) (Prokaryotes > Bacteria > Bacilli > Staphylococcus)
Derived from the reference map by orthology, which does not show that the pathway is active here.
Only part of this genome's gene assignments is listed here.

## Reaction sequence 1 (genes listed for only part of it)
(1) D-Fructose 6-phosphate => D-Glucosamine 6-phosphate. L-Glutamine + D-Fructose 6-phosphate <=> L-Glutamate + D-Glucosamine 6-phosphate (R00768, EC 2.6.1.16). Catalysed by glutamine---fructose-6-phosphate transaminase (isomerizing): glmS (M013TW_2113).
(2) D-Glucosamine 6-phosphate <=> alpha-D-Glucosamine 1-phosphate. Reaction R02060.
(3) alpha-D-Glucosamine 1-phosphate => N-Acetyl-alpha-D-glucosamine 1-phosphate. Acetyl-CoA + alpha-D-Glucosamine 1-phosphate <=> CoA + N-Acetyl-alpha-D-glucosamine 1-phosphate (R05332, EC 2.3.1.157). Catalysed by bifunctional UDP-N-acetylglucosamine pyrophosphorylase / glucosamine-1-phosphate N-acetyltransferase: glmU (M013TW_0471).
(4) N-Acetyl-alpha-D-glucosamine 1-phosphate => UDP-N-acetyl-alpha-D-glucosamine. UTP + N-Acetyl-alpha-D-glucosamine 1-phosphate <=> Diphosphate + UDP-N-acetyl-alpha-D-glucosamine (R00416, EC 2.7.7.23). Catalysed by bifunctional UDP-N-acetylglucosamine pyrophosphorylase / glucosamine-1-phosphate N-acetyltransferase: glmU.
(5) UDP-N-acetyl-alpha-D-glucosamine => UDP-N-acetyl-3-(1-carboxyvinyl)-D-glucosamine. Reaction R00660.
(6) UDP-N-acetyl-3-(1-carboxyvinyl)-D-glucosamine => UDP-N-acetylmuramate. UDP-N-acetylmuramate + NAD+ <=> UDP-N-acetyl-3-(1-carboxyvinyl)-D-glucosamine + NADH + H+ (R03191, EC 1.3.1.98). Catalysed by UDP-N-acetylmuramate dehydrogenase: M013TW_0723. Alternatively: UDP-N-acetylmuramate + NADP+ <=> UDP-N-acetyl-3-(1-carboxyvinyl)-D-glucosamine + NADPH + H+ (R03192, EC 1.3.1.98). Catalysed by UDP-N-acetylmuramate dehydrogenase: M013TW_0723.

## Reaction sequence 2 (genes listed for only part of it)
(1) alpha-D-Glucose => alpha-D-Glucose 6-phosphate. Reaction R01786 or R02189.
(2) alpha-D-Glucose 6-phosphate <=> D-Glucose 1-phosphate. D-Glucose 1-phosphate <=> alpha-D-Glucose 6-phosphate (R00959, EC 5.4.2.2). Catalysed by phosphoglucomutase: M013TW_2456.
(3) D-Glucose 1-phosphate <=> UDP-glucose. UTP + D-Glucose 1-phosphate <=> Diphosphate + UDP-glucose (R00289, EC 2.7.7.9). Catalysed by UTP--glucose-1-phosphate uridylyltransferase: galU (M013TW_2466).

## Further reactions
* D-Glucosamine 6-phosphate => D-Fructose 6-phosphate. D-Glucosamine 6-phosphate + H2O <=> D-Fructose 6-phosphate + Ammonia (R00765, EC 3.5.99.6). Catalysed by glucosamine-6-phosphate deaminase: nagB (M013TW_0557).
* N-Acetyl-D-glucosamine 6-phosphate => D-Glucosamine 6-phosphate. N-Acetyl-D-glucosamine 6-phosphate + H2O <=> D-Glucosamine 6-phosphate + Acetate (R02059, EC 3.5.1.25). Catalysed by N-acetylglucosamine-6-phosphate deacetylase: nagA (M013TW_0687).
* N-Acetyl-D-glucosamine => N-Acetyl-D-glucosamine 6-phosphate. Protein N(pi)-phospho-L-histidine + N-Acetyl-D-glucosamine <=> Protein histidine + N-Acetyl-D-glucosamine 6-phosphate (R05199, EC 2.7.1.193). Catalysed by sugar PTS system EIIA component: M013TW_1368; N-acetylglucosamine PTS system EIICBA or EIICB component: M013TW_1740.
* N-Acetylmuramic acid 6-phosphate <=> N-Acetyl-D-glucosamine 6-phosphate. (R)-Lactate + N-Acetyl-D-glucosamine 6-phosphate <=> N-Acetylmuramic acid 6-phosphate + H2O (R08555, EC 4.2.1.126). Catalysed by N-acetylmuramic acid 6-phosphate etherase: murQ (M013TW_0179).
* N-Acetylmuramate => N-Acetylmuramic acid 6-phosphate. N-Acetylmuramate + Protein N(pi)-phospho-L-histidine <=> N-Acetylmuramic acid 6-phosphate + Protein histidine (R08559, EC 2.7.1.192). Catalysed by sugar PTS system EIIA component: M013TW_1368.
* D-Glucose => alpha-D-Glucose 6-phosphate. Protein N(pi)-phospho-L-histidine + D-Glucose <=> Protein histidine + alpha-D-Glucose 6-phosphate (R02738, EC 2.7.1.199). Catalysed by sugar PTS system EIIA component: M013TW_1368; maltose/glucose PTS system EIICB component: M013TW_0222; glucose PTS system EIICBA or EIICB component: M013TW_0177, M013TW_2510.

Name of this pathway: Amino sugar and nucleotide sugar metabolism - Staphylococcus aureus subsp. aureus M013 (CA-MRSA)
KEGG pathway suu00520
Class: Metabolism > Glycan biosynthesis and metabolism

## Modules complete in this genome
* UDP-Glc biosynthesis, Glc => UDP-Glc (M00549)
* UDP-GlcNAc biosynthesis, prokaryotes, Fru-6P => UDP-GlcNAc (M00909)
* UDP-MurNAc biosynthesis, Fru-6P => UDP-MurNAc (M00995)
